One subsystem of Path2Models BMID000000142397, a genome-scale metabolic model of Listeria monocytogenes SLCC7179: 8 reactions and 7 genes.
The model assigns no subsystems; reactions are grouped by the KEGG pathway of their KEGG reaction, so a group may be only a fragment of its pathway. Arrows are two-way because the pipeline did not curate directions.

1. 5,10-Methylenetetrahydrofolate:glycine hydroxymethyltransferase, EC 2.1.2.1
   (6R)-5,10-methylenetetrahydrofolate + H2O + glycine <-> L-serine + (6S)-5,6,7,8-tetrahydrofolate  (intracellular)
   Genes: LMOSLCC7179_2451 or LMOSLCC7179_1318
   KEGG R00945

2. RXN-5341.c, EC 3.2.1.21
   H2O + linamarin <-> beta-D-glucose + 2-hydroxy-2-methylpropanenitrile  (intracellular)
   Genes: LMOSLCC7179_0359 or LMOSLCC7179_1701 or LMOSLCC7179_2752
   KEGG R10040

3. RXN-9674.c, EC 3.2.1.21
   beta-D-glucose + (2R)-2-hydroxy-2-methylbutanenitrile <-> lotaustralin + H2O  (intracellular)
   Genes: LMOSLCC7179_0359 or LMOSLCC7179_1701 or LMOSLCC7179_2752
   KEGG R10039

4. RXN-9588.c, EC 3.2.1.-, 3.2.1.21
   H2O + dhurrin <-> beta-D-glucose + (S)-4-hydroxymandelonitrile  (intracellular)
   Genes: LMOSLCC7179_0359 or LMOSLCC7179_1701 or LMOSLCC7179_2752
   KEGG R10035

5. amygdalin beta-glucosidase, EC 3.2.1.117, 3.2.1.21
   H2O + (R)-amygdalin <-> (R)-prunasin + D-glucopyranose  (intracellular)
   Genes: LMOSLCC7179_0359 or LMOSLCC7179_1701 or LMOSLCC7179_2752
   KEGG R02985

6. (R)-Prunasin beta-D-glucohydrolase, EC 3.2.1.118, 3.2.1.21
   H2O + (R)-prunasin <-> mandelonitrile + D-glucopyranose  (intracellular)
   Genes: LMOSLCC7179_0359 or LMOSLCC7179_1701 or LMOSLCC7179_2752
   KEGG R02558

7. L-Asparagine amidohydrolase, EC 3.5.1.1, 3.5.1.38, 3.5.5.4
   NH4(+) + L-aspartate(1-) <-> L-asparagine zwitterion + H2O  (intracellular)
   Genes: LMOSLCC7179_1913 or LMOSLCC7179_1636
   KEGG R00485

8. L-aspartate:ammonia ligase (AMP-forming), EC 6.3.1.1, 6.3.5.4
   H(+) + diphosphate(3-) + AMP + L-asparagine zwitterion <-> NH4(+) + ATP + L-aspartate(1-)  (intracellular)
   Genes: LMOSLCC7179_1636 or LMOSLCC7179_1913
   KEGG R00483

Genes: LMOSLCC7179_1913, LMOSLCC7179_1636, LMOSLCC7179_2451, LMOSLCC7179_1318, LMOSLCC7179_0359, LMOSLCC7179_1701, LMOSLCC7179_2752

Subsystem: Cyanoamino acid metabolism